SRR9220022.asm1 (Gibbons-Lab/2021_microbiome_course_data): Tyrosine, Tryptophan, and Phenylalanine Metabolism
Organism: an organism or community that the file does not name
24 reactions and 41 genes.
The model file names no subsystems; reactions are grouped by the subsystem or pathway that their identifiers have in BiGG, VMH, KEGG or MetaCyc, so a group may be only a fragment of its pathway.

- H2O + 2 Phenylacetamide → Ammonium + Phenylacetic acid in the cytosol. Amidase (EC 3.5.1.11, 3.5.1.4), encoded by k141_533_51 or k141_882_145. KEGG R02540; MetaNetX MNXR95813.
- D-Erythrose 4-phosphate + H2O + Phosphoenolpyruvate → 2-Dehydro-3-deoxy-D-arabino-heptonate 7-phosphate + Phosphate in the cytosol. 3-deoxy-D-arabino-heptulosonate 7-phosphate synthetase (EC 2.5.1.54), encoded by k141_1282_192 or k141_533_65 or k141_580_2. Rhea 14717, 14718; KEGG R01826; MetaNetX MNXR97218.
- 2-Dehydro-3-deoxy-D-arabino-heptonate 7-phosphate → 3-Dehydroquinate + Phosphate in the cytosol. 3-dehydroquinate synthase (EC 4.2.3.4), encoded by k141_533_66 or k141_916_41. Rhea 21968, 21969; KEGG R03083; MetaNetX MNXR97447.
- 3-Dehydroquinate → 3-Dehydroshikimate + H2O in the cytosol. 3-dehydroquinate dehydratase, irreversible (EC 4.2.1.10), encoded by k141_1010_24 or k141_513_21 or k141_533_66 or k141_675_112 or k141_732_5. Rhea 21096, 21097; KEGG R03084; MetaNetX MNXR97449.
- 3-Dehydroshikimate + H+ + NADPH ⇌ NADP+ + Shikimate in the cytosol. Shikimate dehydrogenase (EC 1.1.1.25, 1.1.1.282), encoded by k141_1432_14 or k141_533_66 or k141_882_82 or k141_918_18. Rhea 17737, 17738; KEGG R02413; MetaNetX MNXR104378.
- ATP + Shikimate → ADP + H+ + Shikimate 5-phosphate in the cytosol. Shikimate kinase (EC 2.7.1.71), encoded by k141_533_66 or k141_533_70 or k141_835_2 or k141_916_41. Rhea 13121, 13122; KEGG R02412; MetaNetX MNXR104379.
- Phosphoenolpyruvate + Shikimate 5-phosphate ⇌ 5-O-(1-Carboxyvinyl)-3-phosphoshikimate + Phosphate in the cytosol. 3-phosphoshikimate 1-carboxyvinyltransferase (EC 2.5.1.19), encoded by k141_533_66 or k141_533_69 or k141_916_54. Rhea 21256, 21257; KEGG R03460; MetaNetX MNXR103226.
- 5-O-(1-Carboxyvinyl)-3-phosphoshikimate → Chorismate + Phosphate in the cytosol. Chorismate synthase (EC 4.2.3.5), encoded by k141_1282_66 or k141_533_67. Rhea 21020, 21021; KEGG R01714; MetaNetX MNXR96709.
- Chorismate + L-Glutamine → Anthranilate + L-Glutamate + H+ + Pyruvate in the cytosol. Anthranilate synthase (EC 4.1.3.27), encoded by k141_826_114 or k141_826_115 or (k141_826_114 and k141_826_115) or (k141_826_114 and k141_826_116). Rhea 21732, 21733; KEGG R00986; MetaNetX MNXR95843.
- Anthranilate + 5-Phospho-alpha-D-ribose 1-diphosphate → Diphosphate + N-(5-Phospho-D-ribosyl)anthranilate in the cytosol. Anthranilate phosphoribosyltransferase (EC 2.4.2.18), encoded by k141_826_114 or k141_826_115 or k141_826_116. Rhea 11768, 11769; KEGG R01073; MetaNetX MNXR95842.
- N-(5-Phospho-D-ribosyl)anthranilate → 1-(2-Carboxyphenylamino)-1-deoxy-D-ribulose 5-phosphate in the cytosol. Phosphoribosylanthranilate isomerase (irreversible) (EC 5.3.1.24), encoded by k141_80_26 or k141_826_117 or k141_826_118. Rhea 21540, 21541; KEGG R03509; MetaNetX MNXR103156.
- 1-(2-Carboxyphenylamino)-1-deoxy-D-ribulose 5-phosphate + H+ → C'-(3-Indolyl)-glycerol 3-phosphate + CO2 + H2O in the cytosol. Indole-3-glycerol-phosphate synthase (EC 4.1.1.48), encoded by k141_826_115 or k141_826_117 or k141_826_118. Rhea 23476, 23477; KEGG R03508; MetaNetX MNXR100814.
- C'-(3-Indolyl)-glycerol 3-phosphate + L-Serine → Glyceraldehyde 3-phosphate + H2O + L-Tryptophan in the cytosol. Tryptophan synthase (indoleglycerol phosphate) (EC 4.2.1.20), encoded by k141_826_113 or k141_826_119 or (k141_826_113 and k141_826_119) or (k141_826_119 and k141_974_126) or (k141_826_113 and k141_826_119 and k141_974_126). Rhea 10532, 10533; KEGG R02722; MetaNetX MNXR104343.
- C'-(3-Indolyl)-glycerol 3-phosphate → Glyceraldehyde 3-phosphate + Indole in the cytosol. Tryptophan synthase (indoleglycerol phosphate) (EC 4.1.2.8, 4.2.1.20), encoded by k141_826_113 or k141_826_119 or (k141_826_113 and k141_826_119). Rhea 14081, 14082; KEGG R02340; MetaNetX MNXR99889.
- Indole + L-Serine → H2O + L-Tryptophan in the cytosol. Tryptophan synthase (indole) (EC 4.2.1.122, 4.2.1.20), encoded by k141_826_113 or k141_974_126 or (k141_826_113 and k141_826_119). Rhea 26434, 26435; KEGG R00674; MetaNetX MNXR104946.
- 2-Oxoglutarate + L-Phenylalanine ⇌ L-Glutamate + Phenylpyruvate in the cytosol. Phenylalanine transaminase (EC 2.6.1.1, 2.6.1.5, 2.6.1.57, 2.6.1.9), encoded by k141_1314_152 or k141_262_34 or k141_315_2 or k141_494_122 or k141_51_57 or k141_608_98 or k141_916_169 or k141_917_4. Rhea 25152, 25153; KEGG R00694; MetaNetX MNXR126234.
- 2-Oxoglutarate + L-Tyrosine ⇌ 3-(4-Hydroxyphenyl)pyruvate + L-Glutamate in the cytosol. Tyrosine transaminase (EC 2.6.1.1, 2.6.1.5, 2.6.1.57, 2.6.1.9), encoded by k141_1314_152 or k141_262_34 or k141_315_2 or k141_494_122 or k141_51_57 or k141_608_98 or k141_916_169 or k141_917_4. Rhea 15093, 15094; KEGG R00734; MetaNetX MNXR105000.
- 3-(4-Hydroxyphenyl)pyruvate + L-Glutamate → 2-Oxoglutarate + L-Tyrosine in the cytosol. Tyrosine transaminase  irreversible (EC 2.6.1.1, 2.6.1.5, 2.6.1.57, 2.6.1.9), encoded by k141_1314_152 or k141_916_169. Rhea 15093, 15094; KEGG R00734; MetaNetX MNXR105000.
- Chorismate → Prephenate in the cytosol. Chorismate mutase (EC 5.4.99.5), encoded by k141_533_65 or k141_533_71 or k141_573_15 or k141_573_18. Rhea 13897, 13898; KEGG R01715; MetaNetX MNXR96708.
- NAD+ + Prephenate → 3-(4-Hydroxyphenyl)pyruvate + CO2 + NADH in the cytosol. Prephenate dehydrogenase (EC 1.3.1.12), encoded by k141_533_68 or k141_533_69 or k141_573_18. Rhea 13869, 13870; KEGG R01728; MetaNetX MNXR103121.
- NADP+ + Prephenate → 3-(4-Hydroxyphenyl)pyruvate + CO2 + NADPH in the cytosol. Prephenate dehydrogenase  NADP (EC 1.3.1.13), encoded by k141_533_68. Rhea 21640, 21641; KEGG R01730; MetaNetX MNXR103122.
- H+ + Prephenate → CO2 + H2O + Phenylpyruvate in the cytosol. Prephenate dehydratase (EC 4.2.1.51, 4.2.1.91), encoded by k141_533_71 or k141_573_15. Rhea 21648, 21649; KEGG R01373; MetaNetX MNXR126086.
- NAD+ + Quinate → 3-Dehydroquinate + H+ + NADH in the cytosol. Quinate dehydrogenase (EC 1.1.1.24, 1.1.1.282), encoded by k141_882_82. Rhea 22364, 22365; KEGG R01872; MetaNetX MNXR103398.
- NADP+ + Quinate → 3-Dehydroquinate + H+ + NADPH in the cytosol. Quinate dehydrogenase (NADP), encoded by k141_882_82.

Genes: k141_533_51, k141_882_145, k141_826_114, k141_826_115, k141_826_116, k141_533_65, k141_533_71, k141_573_15, k141_573_18, k141_1282_66, k141_533_67, k141_1282_192, k141_580_2, k141_533_66, k141_916_41, k141_1010_24, k141_513_21, k141_675_112, k141_732_5, k141_826_117, k141_826_118, k141_1314_152, k141_262_34, k141_315_2, k141_494_122, k141_51_57, k141_608_98, k141_916_169, k141_917_4, k141_533_68, k141_533_69, k141_80_26, k141_916_54, k141_882_82, k141_1432_14, k141_918_18, k141_533_70, k141_835_2, k141_826_113, k141_826_119, k141_974_126